One subsystem of 252583.6 (emmamglass/ProbioticsAndWomensHealth), a genome-scale metabolic model of Vibrio ezurae: 5 reactions and 6 genes.
The model file names no subsystems; reactions are grouped by the subsystem or pathway that their identifiers have in BiGG, VMH, KEGG or MetaCyc, so a group may be only a fragment of its pathway.
The model names genes by KEGG entries, such as bxe:Bxe_A0172. These are probably homologs, not this organism's own genes.

1. Perillyl-alcohol:NAD+ oxidoreductase, EC 1.1.1.144
   Perillyl alcohol + NAD <-> Perillaldehyde + NADH + H+  (cytosol)
   Genes: ag:AAC25032

2. Aldehyde:NAD+ oxidoreductase, EC 1.2.1.3
   H2O + NAD + Perillaldehyde <-> Perillic acid + NADH + 2 H+  (cytosol)
   Genes: bxe:Bxe_A0172

3. trans-2-Methyl-5-isopropylhexa-2,5-dienoyl-CoA hydro-lyase, EC 4.2.1.17
   trans-2-Methyl-5-isopropylhexa-2,5-dienoyl-CoA + H2O <-> 3-Hydroxy-2,6-dimethyl-5-methylene-heptanoyl-CoA  (cytosol)
   Genes: vbr:A6E01_08575 or vbr:A6E01_12975

4. cis-2-Methyl-5-isopropylhexa-2,5-dienoyl-CoA hydro-lyase, EC 4.2.1.17
   cis-2-Methyl-5-isopropylhexa-2,5-dienoyl-CoA + H2O <-> 3-Hydroxy-2,6-dimethyl-5-methylene-heptanoyl-CoA  (cytosol)
   Genes: vbr:A6E01_08575 or vbr:A6E01_12975

5. 4-isopropenyl-7-methyloxepan-2-one lactonohydrolase, EC 3.1.1.83
   (4S,7R)-4-Isopropenyl-7-methyl-2-oxo-oxepanone + H2O -> (3S)-6-Hydroxy-3-isopropenyl-heptanoate + H+  (cytosol)
   Genes: lmoi:VV02_16325 or kphy:AOZ06_24390

Genes: ag:AAC25032, vbr:A6E01_08575, vbr:A6E01_12975, lmoi:VV02_16325, kphy:AOZ06_24390, bxe:Bxe_A0172

Subsystem: Limonene and pinene degradation